Methylglyoxal Metabolism in an organism or community that the file does not name
Subsystem of SRR9220007.asm1 (Gibbons-Lab/2021_microbiome_course_data), a genome-scale metabolic model of an organism or community that the file does not name. It holds 5 reactions and 6 genes.
The model file names no subsystems; reactions are grouped by the subsystem or pathway that their identifiers have in BiGG, VMH, KEGG or MetaCyc, so a group may be only a fragment of its pathway.

1. Aminoacetone:oxygen oxidoreductase(deaminating)(flavin-containing) (AACTOOR), EC 1.4.3.21, 1.4.3.4, 1.4.3.6
   Aminoacetone + H2O + O2 → Hydrogen peroxide + Methylglyoxal + Ammonium  (cytosol)

2. Aldose reductase (methylglyoxal) (ALR2), EC 1.1.1.-
   H+ + Methylglyoxal + NADPH → Acetol cytosol + NADP+  (cytosol)
   Genes: k141_14_5 or k141_22_284 or k141_5_179 or k141_5_494

3. D-Lactaldehyde:NAD+ 1-oxidoreductase (LALDO2x), EC 1.1.1.78, 1.1.1.79
   H+ + Methylglyoxal + NADH → D-Lactaldehyde + NAD+  (cytosol)
   Genes: k141_14_5

4. Lacaldehyde reductase (R-propane-1,2-diol forming) (LCARR), EC 1.1.1.77
   H+ + D-Lactaldehyde + NADH ⇌ (R)-Propane-1,2-diol + NAD+  (cytosol)
   Genes: k141_14_5 or k141_7_69

5. Methylglyoxal synthase (MGSA), EC 4.2.3.3
   Dihydroxyacetone phosphate → Methylglyoxal + Phosphate  (cytosol)
   Genes: k141_22_428 (can also be spontaneous)

Genes: k141_14_5, k141_22_284, k141_5_179, k141_5_494, k141_7_69, k141_22_428